Pentose phosphate pathway in Bacteroides thetaiotaomicron
Subsystem of . (ModelSEED/MicrobiomeNotebooks), a genome-scale metabolic model of Bacteroides thetaiotaomicron. It holds 14 reactions and 19 genes.
The model file names no subsystems; reactions are grouped by the subsystem or pathway that their identifiers have in BiGG, VMH, KEGG or MetaCyc, so a group may be only a fragment of its pathway.

- ATP + D-Ribose -> ADP + H+ + ribose-5-phosphate in the cytosol. ATP:D-ribose 5-phosphotransferase (EC 2.7.1.15), encoded by DOAHDM_03430 or DOAHDM_03460 or DOAHDM_03465 or DOAHDM_07490.
- ribose-5-phosphate <-> D-Ribulose5-phosphate in the cytosol. D-ribose-5-phosphate aldose-ketose-isomerase (EC 5.3.1.6), encoded by DOAHDM_24205 or DOAHDM_15575.
- D-Ribulose5-phosphate <-> D-Xylulose5-phosphate in the cytosol. D-Ribulose-5-phosphate 3-epimerase (EC 5.1.3.1), encoded by DOAHDM_09415.
- Glyceraldehyde3-phosphate + Sedoheptulose7-phosphate <-> ribose-5-phosphate + D-Xylulose5-phosphate in the cytosol. Sedoheptulose-7-phosphate:D-glyceraldehyde-3-phosphate glycolaldehyde transferase (EC 2.2.1.1), encoded by DOAHDM_15580.
- ATP + ribose-5-phosphate <-> AMP + H+ + PRPP in the cytosol. ATP:D-ribose-5-phosphate diphosphotransferase (EC 2.7.6.1), encoded by DOAHDM_17685.
- Ribose 1-phosphate <-> ribose-5-phosphate in the cytosol. D-Ribose 1,5-phosphomutase (EC 5.4.2.2, 5.4.2.7), encoded by DOAHDM_21920.
- ATP + 2-keto-3-deoxygluconate -> ADP + H+ + 2-Keto-3-deoxy-6-phosphogluconate in the cytosol. ATP:2-dehydro-3-deoxy-D-gluconate 6-phosphotransferase (EC 2.7.1.178, 2.7.1.45), encoded by DOAHDM_16300.
- 2-Keto-3-deoxy-6-phosphogluconate -> Pyruvate + Glyceraldehyde3-phosphate in the cytosol. 2-dehydro-3-deoxy-D-gluconate-6-phosphate D-glyceraldehyde-3-phosphate-lyase (EC 4.1.2.-, 4.1.2.14), encoded by DOAHDM_16305.
- 2-keto-3-deoxygluconate <-> Pyruvate + D-Glyceraldehyde in the cytosol. 2-dehydro-3-deoxy-D-gluconate D-glyceraldehyde-lyase (pyruvate-forming) (EC 4.1.2.-, 4.1.2.51), encoded by DOAHDM_16305.
- Glyceraldehyde3-phosphate + Sedoheptulose7-phosphate <-> D-fructose-6-phosphate + D-Erythrose4-phosphate in the cytosol. sedoheptulose-7-phosphate:D-glyceraldehyde-3-phosphate glyceronetransferase (EC 2.2.1.2), encoded by DOAHDM_22500.
- deoxyribose-5-phosphate <-> Acetaldehyde + Glyceraldehyde3-phosphate in the cytosol. 2-deoxy-D-ribose-5-phosphate acetaldehyde-lyase (D-glyceraldehyde-3-phosphate-forming) (EC 4.1.2.4), encoded by DOAHDM_05880 or DOAHDM_11890.
- H2O + 6-phospho-D-glucono-1-5-lactone -> H+ + 6-Phospho-D-gluconate in the cytosol. 6-Phospho-D-glucono-1,5-lactone lactonohydrolase (EC 3.1.1.31), encoded by DOAHDM_20185 or DOAHDM_11745 or DOAHDM_19675.
- NADP + 6-Phospho-D-gluconate -> NADPH + CO2 + D-Ribulose5-phosphate in the cytosol. 6-Phospho-D-gluconate:NADP+ 2-oxidoreductase (decarboxylating) (EC 1.1.1.351, 1.1.1.44), encoded by DOAHDM_20195.
- ADP + H+ + deoxyribose-5-phosphate <-> ATP + Thyminose in the cytosol. Deoxyribokinase (EC 2.7.1.15), encoded by DOAHDM_03430 or DOAHDM_03460 or DOAHDM_03465 or DOAHDM_07490.